# Nucleotide excision repair - Campylobacter jejuni subsp. jejuni 00-2538
KEGG pathway cjeu03420
Organism: Campylobacter jejuni subsp. jejuni 00-2538 (Prokaryotes > Bacteria > Campylobacterota > Campylobacter)
Projected from a reference pathway through KEGG orthologs, so not all of it need apply to this organism.
Class: Genetic Information Processing > Replication and repair

## Genes
- N565_01097: transcription-repair coupling factor [K03723; EC 5.6.2.4]
- N565_00377: UvrABC system subunit A [K03701]
- N565_00708: excinuclease ABC subunit B [K03702]
- N565_01251: excinuclease ABC subunit C [K03703]
- N565_00800: ATP-dependent DNA helicase [K03657; EC 5.6.2.4]
- N565_01112: ATP-dependent DNA helicase [K03657; EC 5.6.2.4]
- N565_00620: NAD-dependent DNA ligase LigA [K01972; EC 6.5.1.2]
